Pathway: Quorum sensing - Helicobacter pylori J99
KEGG pathway hpj02024
Organism: Helicobacter pylori J99 (Prokaryotes > Bacteria > Campylobacterota > Helicobacter)
The steps and any description are KEGG's general ones. This genome's genes are matched to them by orthology.
Class: Cellular Processes > Cellular community - prokaryotes

Quorum sensing (QS) is a regulatory system that allows bacteria to share information about cell density and adjust gene expression accordingly. All QS bacteria produce and release chemical signal molecules called autoinducers (AIs) that increase in concentration as a function of cell density. The most commonly studied AIs belong to one of the following three categories: acylated homoserine lactones, also referred to as AI-1, used by Gram-negative bacteria; peptide signals, used by Gram-positive bacteria; and AI-2, used by both Gram-negative and Gram-positive bacteria. QS can be divided into at least 4 steps: production of AIs by the bacterial cell; release of AIs, either actively or passively, into the surrounding environment; recognition of AIs by specific receptors; and leading to changes in gene regulation once they exceed a threshold concentration. The processes controlled by QS include virulence, competence, conjugation, antibiotic production, motility, sporulation, and biofilm formation.

## Interactions and regulation (reference wiring, genes placed by orthology)
* Key: -> activation, -| inhibition, => induced expression, =| repressed expression, --- binding, -+- dissociation, ..> indirect effect, -/- lost interaction, ... state change.
* jhp_0097 [luxS] is linked to R-THMF (relation type not given)

## Genes
* jhp_0097: putative [K07173; EC 4.4.1.21]
* trpE (jhp_1203): ANTHRANILATE SYNTHASE COMPONENT I [K01657; EC 4.1.3.27]
* trpG (jhp_1202): ANTHRANILATE SYNTHASE COMPONENT II [K01658; EC 4.1.3.27]
* aroF (jhp_0122): PHOSPHO-2-DEHYDRO-3-DEOXYHEPTONATE ALDOLASE [K01626; EC 2.5.1.54]
* ribA (jhp_0738): GTP CYCLOHYDROLASE II [K01497; EC 3.5.4.25]
* ribD (jhp_1398): putative RIBOFLAVIN-SPECIFIC DEAMINASE [K11752; EC 3.5.4.26, 1.1.1.193]
* jhp_1343: putative Inner membrane protein [K03217]
* secG (jhp_1176): PROTEIN-EXPORT MEMBRANE PROTEIN [K03075]
* secY (jhp_1220): PREPROTEIN TRANSLOCASE SUBUNIT [K03076]
* jhp_1448: putative [K03210]
* secA (jhp_0723): PREPROTEIN TRANSLOCASE SUBUNIT [K03070; EC 7.4.2.8]
* ftsY (jhp_0700): FUNCTIONAL HOMOLOG OF SRP RECEPTOR [K03110]
* ffh (jhp_1079): putative SIGNAL RECOGNITION PARTICLE PROTEIN [K03106; EC 3.6.5.4]
